Path2Models BMID000000140787: Tyrosine metabolism
Organism: Dyadobacter fermentans (strain ATCC 700827 / DSM 18053 / NS114)
24 reactions and 17 genes.
The model assigns no subsystems; reactions are grouped by the KEGG pathway of their KEGG reaction, so a group may be only a fragment of its pathway. Arrows are two-way because the pipeline did not curate directions.

1. Homogentisate:oxygen 1,2-oxidoreductase (decyclizing), EC 1.13.11.5
   H(+) + 4-maleylacetoacetate ⇌ homogentisate + dioxygen  (intracellular)
   Genes: Dfer_2106 or MetaCyc_GI24_2113_MONOMER
   KEGG R02519

2. 4-Hydroxyphenylpyruvate:oxygen oxidoreductase (hydroxylating,decarboxylating), EC 1.13.11.27
   CO(2) + homogentisate ⇌ 3-(4-hydroxyphenyl)pyruvate + dioxygen  (intracellular)
   Genes: Dfer_2107 or MetaCyc_GI24_2114_MONOMER
   KEGG R02521

3. L-tyrosine:2-oxoglutarate aminotransferase, EC 2.6.1.1, 2.6.1.5, 2.6.1.57, 2.6.1.9
   2-oxoglutarate + L-tyrosine zwitterion ⇌ 3-(4-hydroxyphenyl)pyruvate + L-glutamate  (intracellular)
   Genes: Dfer_3724 or Dfer_1138 or Dfer_2627
   KEGG R00734

4. L-Tyrosine:oxygen oxidoreductase (deaminating), EC 1.4.3.2
   H(+) + H2O + dioxygen + L-tyrosine zwitterion ⇌ H(+) + NH4(+) + 3-(4-hydroxyphenyl)pyruvate + hydrogen peroxide  (intracellular)
   Genes: Dfer_1138 or Dfer_2627 or Dfer_3724
   KEGG R00729

5. L-tyrosine:pyruvate aminotransferase, EC 2.6.1.58
   pyruvate + L-tyrosine zwitterion ⇌ 3-(4-hydroxyphenyl)pyruvate + L-alanine zwitterion  (intracellular)
   Genes: Dfer_1138 or Dfer_2627 or Dfer_3724
   KEGG R09254

6. L-Normetanephrine:oxygen oxidoreductase (deaminating) (copper-containing), EC 1.4.3.4
   H2O + dioxygen + L-Normetanephrine ⇌ NH4(+) + 3-methoxy-4-hydroxyphenylglycolaldehyde + hydrogen peroxide  (intracellular)
   Genes: Dfer_2278 or Dfer_5079
   KEGG R04893

7. L-Metanephrine:oxygen oxidoreductase (deaminating) (flavin-containing), EC 1.4.3.4
   H(+) + H2O + dioxygen + Metanephrine ⇌ H(+) + 3-methoxy-4-hydroxyphenylglycolaldehyde + hydrogen peroxide + methylammonium  (intracellular)
   Genes: Dfer_2278 or Dfer_5079
   KEGG R04894

8. 4-[(1R)-1-Hydroxy-2-(methylamino)ethyl]-1,2-benzenediol:oxygen oxidoreductase(deaminating)(flavin-containing), EC 1.4.3.4
   H2O + R-adrenaline + dioxygen ⇌ 3,4-dihydroxymandelaldehyde + hydrogen peroxide + methylammonium  (intracellular)
   Genes: Dfer_2278 or Dfer_5079
   KEGG R02919

9. 4-[(1R)-2-Amino-1-hydroxyethyl]-1,2-benzenediol:oxygen oxidoreductase(deaminating)(flavin-containing), EC 1.4.3.4
   H(+) + H2O + dioxygen + noradrenaline ⇌ H(+) + NH4(+) + 3,4-dihydroxymandelaldehyde + hydrogen peroxide  (intracellular)
   Genes: Dfer_2278 or Dfer_5079
   KEGG R02532

10. 4-(2-Aminoethyl)-1,2-benzenediol:oxygen oxidoreductase(deaminating)(flavin-containing), EC 1.4.3.21, 1.4.3.4, 1.4.3.6, 1.4.9.2
   H2O + dopamine + dioxygen ⇌ 3,4-dihydroxyphenylacetaldehyde + NH4(+) + hydrogen peroxide  (intracellular)
   Genes: Dfer_2278 or Dfer_5079
   KEGG R04300

11. 3-Methoxytyramine:oxygen oxidoreductase (deaminating) (copper-containing), EC 1.4.3.4
   H2O + 3-methoxytyramine + dioxygen ⇌ NH4(+) + hydrogen peroxide + (4-hydroxy-3-methoxyphenyl)acetaldehyde  (intracellular)
   Genes: Dfer_2278 or Dfer_5079
   KEGG R04890

12. Tyramine:oxygen oxidoreductase(deaminating)(flavin-containing), EC 1.4.3.21, 1.4.3.22, 1.4.3.4, 1.4.3.6, 1.4.9.2
   H2O + dioxygen + tyramine ⇌ NH4(+) + hydrogen peroxide + (4-hydroxyphenyl)acetaldehyde  (intracellular)
   Genes: Dfer_2278 or Dfer_5079
   KEGG R02382

13. 5,6-dihydroxyindole:oxygen oxidoreductase, EC 1.14.18.1
   2 H2O + 2 indole-5,6-quinone ⇌ 2 5,6-dihydroxyindole + dioxygen  (intracellular)
   Genes: Dfer_1836
   KEGG R04884

14. R03674, EC 1.14.18.1
   H(+) + L-Dopachrome ⇌ CO(2) + 5,6-dihydroxyindole  (intracellular)
   KEGG R03674

15. L-Tyrosine,L-dopa:oxygen oxidoreductase, EC 1.10.3.1, 1.14.18.1
   L-dopa zwitterion + dioxygen + L-tyrosine zwitterion ⇌ L-dopaquinone zwitterion + H2O + L-dopa zwitterion  (intracellular)
   Genes: Dfer_1836
   KEGG R02078

16. 1,2-Benzenediol:oxygen oxidoreductase, EC 1.10.3.1, 1.14.18.1
   dioxygen + 2 L-tyrosine zwitterion ⇌ 2 L-dopa zwitterion  (intracellular)
   Genes: Dfer_1836 or MetaCyc_GI24_1842_MONOMER
   KEGG R00031, R00731

17. L-Tyrosine,tetrahydrobiopterin:oxygen oxidoreductase (3-hydroxylating), EC 1.14.16.2
   5,6,7,8-tetrahydrobiopterin + dioxygen + L-tyrosine zwitterion ⇌ H2O + D-erythro-7,8-dihydrobiopterin + L-dopa zwitterion  (intracellular)
   Genes: Dfer_1836
   KEGG R01815

18. 3,4-dihydroxy-L-phenylalanine:oxygen oxidoreductase, EC 1.10.3.-, 1.10.3.1, 1.14.18.1
   2 L-dopa zwitterion + dioxygen ⇌ 2 L-dopaquinone zwitterion + 2 H2O  (intracellular)
   Genes: MetaCyc_GI24_1842_MONOMER
   KEGG R00045

19. R03672
   L-Dopachrome + L-dopa zwitterion ⇌ L-dopaquinone zwitterion + leucodopachrome  (intracellular)
   KEGG R03672

20. R02962
   H(+) + leucodopachrome ⇌ L-dopaquinone zwitterion  (intracellular)
   KEGG R02962

21. 4-fumarylacetoacetate fumarylhydrolase, EC 3.7.1.2
   H2O + 4-fumarylacetoacetate(2-) ⇌ H(+) + acetoacetate + fumarate(2-)  (intracellular)
   Genes: Dfer_2109 or MetaCyc_GI24_2947_MONOMER or MetaCyc_GI24_3889_MONOMER or MetaCyc_GI24_2116_MONOMER
   KEGG R01364

22. Succinate-semialdehyde:NADP+ oxidoreductase, EC 1.2.1.16, 1.2.1.79
   2 H(+) + succinate(2-) + NADPH ⇌ 4-oxobutanoate + H2O + NADP(+)  (intracellular)
   KEGG R00714

23. 4-hydroxy-2-oxo-heptandioate succinate semialdehyde-lyase (pyruvate-forming), EC 4.1.2.-, 4.1.2.n4
   4-oxobutanoate + pyruvate ⇌ 4-hydroxy-2-ketopimelate  (intracellular)
   Genes: Dfer_1411 or Dfer_4324
   KEGG R01645, R01647

24. Succinate-semialdehyde:NAD+ oxidoreductase, EC 1.2.1.16, 1.2.1.24
   2 H(+) + NADH(2-) + succinate(2-) ⇌ 4-oxobutanoate + H2O + NAD(+)  (intracellular)
   KEGG R00713

Genes: Dfer_2107, MetaCyc_GI24_2114_MONOMER, Dfer_2278, Dfer_5079, Dfer_2106, MetaCyc_GI24_2113_MONOMER, Dfer_3724, Dfer_1138, Dfer_2627, Dfer_1836, MetaCyc_GI24_1842_MONOMER, Dfer_1411, Dfer_4324, Dfer_2109, MetaCyc_GI24_2947_MONOMER, MetaCyc_GI24_3889_MONOMER, MetaCyc_GI24_2116_MONOMER